modelKMX_PH20 (edkerk/pcSecYeastSpecies): Reactions with no subsystem (part 2 of 106)
Organism: an organism or community that the file does not name
17129 reactions and 738 genes.

213. (S)-3-Hydroxytetradecanoyl-CoA hydro-lyase
   H2O + trans-tetradec-2-enoyl-CoA => (S)-3-hydroxytetradecanoyl-CoA  (mitochondrion)
   Genes: KLMA_70426

214. (S)-3-Hydroxytetradecanoyl-CoA hydro-lyase
   (S)-3-hydroxytetradecanoyl-CoA => H2O + trans-tetradec-2-enoyl-CoA  (mitochondrion)
   Genes: KLMA_70426

215. trans-Tetradec-2-enoyl-CoA reductase
   H+ + NADPH + trans-tetradec-2-enoyl-CoA => NADP(+) + myristoyl-CoA  (mitochondrion)
   Genes: KLMA_60271

216. (5Z,13E)-(15S)-9alpha,11alpha,15-trihydroxyprosta-5,13-dienoate:NADP+ 9-oxidoreductase;
   NADP(+) + prostaglandin F2alpha => H+ + NADPH + prostaglandin E2  (mitochondrion)
   Genes: KLMA_10783

217. (S)-1-pyrroline-5-carboxylate:NADP+ oxidoreductase
   2 H2O + NADP(+) + (S)-1-pyrroline-5-carboxylate => H+ + NADPH + L-glutamate  (mitochondrion)
   Genes: KLMA_30424

218. Succinate-semialdehyde:NADP+ oxidoreductase
   H2O + NADP(+) + succinic semialdehyde => 2 H+ + NADPH + succinate  (mitochondrion)
   Genes: KLMA_30136

219. Succinate:CoA ligase (ADP-forming)
   coenzyme A + ATP + succinate => ADP + phosphate + succinyl-CoA  (mitochondrion)
   Genes: KLMA_10336 and KLMA_20568

220. Succinate:CoA ligase (IDP-forming)
   phosphate + succinyl-CoA + IDP => coenzyme A + succinate + ITP  (mitochondrion)
   Genes: KLMA_10336 and KLMA_20568

221. Succinate:CoA ligase (GDP-forming)
   coenzyme A + succinate + GTP => H+ + phosphate + succinyl-CoA + GDP  (mitochondrion)
   Genes: KLMA_10336 and KLMA_20568

222. succinyl-CoA:glycine C-succinyltransferase (decarboxylating)
   H+ + succinyl-CoA + L-glycine => carbon dioxide + coenzyme A + 5-aminolevulinate  (mitochondrion)
   Genes: KLMA_30530

223. 5-aminolevulinate hydro-lyase (adding 5-aminolevulinate and cyclizing; porphobilinogen-forming)
   2 5-aminolevulinate => 2 H+ + 2 H2O + porphobilinogen  (mitochondrion)
   Genes: KLMA_20290

224. porphobilinogen:(4-[2-carboxyethyl]-3-[carboxymethyl]pyrrol-2-yl)methyltransferase (hydrolysing);
   4 H+ + H2O + 4 porphobilinogen => 4 ammonium + preuroporphyrinogen  (mitochondrion)
   Genes: KLMA_30526

225. Hydroxymethylbilane hydro-lyase(cyclizing)
   preuroporphyrinogen => H2O + uroporphyrinogen III  (mitochondrion)
   Genes: KLMA_10316

226. Hydroxymethylbilane hydro-lyase(cyclizing)
   H2O + uroporphyrinogen III => preuroporphyrinogen  (mitochondrion)
   Genes: KLMA_10316

227. S-adenosyl-L-methionine:uroporphyrin-III C-methyltransferase
   uroporphyrinogen III + 2 S-adenosyl-L-methionine => 2 H+ + precorrin-2 + 2 S-adenosyl-L-homocysteine  (mitochondrion)
   Genes: KLMA_30250

228. 2-polyprenyl-6-hydroxyphenol[m]+S-adenosyl-L-methionine[m]<=>2-polyprenyl-6-methoxyphenol[m]+S-adenosyl-L-homocysteine[m]
   H+ + S-adenosyl-L-homocysteine + 2-polyprenyl-6-methoxyphenol => S-adenosyl-L-methionine + 2-polyprenyl-6-hydroxyphenol  (mitochondrion)
   Genes: KLMA_10163

229. 2-polyprenyl-6-hydroxyphenol[m]+S-adenosyl-L-methionine[m]<=>2-polyprenyl-6-methoxyphenol[m]+S-adenosyl-L-homocysteine[m]
   S-adenosyl-L-methionine + 2-polyprenyl-6-hydroxyphenol => H+ + S-adenosyl-L-homocysteine + 2-polyprenyl-6-methoxyphenol  (mitochondrion)
   Genes: KLMA_10163

230. 2-polyprenyl-6-methoxyphenol[m]+oxygen[m] => 2-polyprenyl-6-methoxy-1,4-benzoquinone[m]+H2O[m]
   oxygen + 2-polyprenyl-6-methoxyphenol => H2O + 2-polyprenyl-6-methoxy-1,4-benzoquinone  (mitochondrion)
   Genes: KLMA_10125

231. 2-polyprenyl-6-methoxy-1,4-benzoquinone[m]+S-adenosyl-L-methionine[m] => 2-polyprenyl-3-methyl-6-methoxy-1,4-benzoquinone[m]+S-adenosyl-L-homocysteine[m]
   S-adenosyl-L-methionine + 2-polyprenyl-6-methoxy-1,4-benzoquinone => H+ + S-adenosyl-L-homocysteine + 2-polyprenyl-3-methyl-6-methoxy-1,4-benzoquinone  (mitochondrion)
   Genes: KLMA_10581

232. 2-polyprenyl-3-methyl-6-methoxy-1,4-benzoquinone[m]+H+[m]+NADPH[m]+oxygen[m] => 2-polyprenyl-3-methyl-5-hydroxy-6-methoxy-1,4-benzoquinone[m]+H2O[m]+NADP(+)[m]
   H+ + NADPH + oxygen + 2-polyprenyl-3-methyl-6-methoxy-1,4-benzoquinone => H2O + NADP(+) + 2-polyprenyl-3-methyl-5-hydroxy-6-methoxy-1,4-benzoquinone  (mitochondrion)
   Genes: KLMA_20608

233. Succinate-semialdehyde:NADP+ oxidoreductase
   H2O + NADP(+) + succinic semialdehyde => 2 H+ + NADPH + succinate  (mitochondrion)
   Genes: KLMA_60125

234. Succinate:CoA ligase (IDP-forming)
   coenzyme A + succinate + ITP => phosphate + succinyl-CoA + IDP  (mitochondrion)
   Genes: KLMA_10336 and KLMA_20568

235. Succinate:ubiquinone oxidoreductase
   succinate + ubiquinone-6 => fumarate + ubiquinol-6  (mitochondrion)
   Genes: KLMA_80408 and KLMA_20466 and KLMA_50550 and KLMA_30124

236. (S)-malate hydro-lyase (fumarate-forming)
   H2O + fumarate => (S)-malate  (mitochondrion)
   Genes: KLMA_80028

237. (S)-malate:NAD+ oxidoreductase
   NAD + (S)-malate => H+ + NADH + oxaloacetate  (mitochondrion)
   Genes: KLMA_60167

238. (S)-malate:NAD+ oxidoreductase
   H+ + NADH + oxaloacetate => NAD + (S)-malate  (mitochondrion)
   Genes: KLMA_60167

239. (S)-malate:NAD+ oxidoreductase
   NAD + (S)-malate => H+ + NADH + oxaloacetate  (mitochondrion)
   Genes: KLMA_40391

240. (S)-malate:NAD+ oxidoreductase
   H+ + NADH + oxaloacetate => NAD + (S)-malate  (mitochondrion)
   Genes: KLMA_40391

241. (S)-malate:NAD+ oxidoreductase
   NAD + (S)-malate => H+ + NADH + oxaloacetate  (mitochondrion)
   Genes: KLMA_40055

242. (S)-malate:NAD+ oxidoreductase
   H+ + NADH + oxaloacetate => NAD + (S)-malate  (mitochondrion)
   Genes: KLMA_40055

243. (S)-malate hydro-lyase (fumarate-forming)
   (S)-malate => H2O + fumarate  (mitochondrion)
   Genes: KLMA_80028

244. Succinate:ubiquinone oxidoreductase
   fumarate + ubiquinol-6 => succinate + ubiquinone-6  (mitochondrion)
   Genes: KLMA_80408 and KLMA_20466 and KLMA_50550 and KLMA_30124

245. (S)-Dihydroorotate:oxygen oxidoreductase
   succinate + orotate => fumarate + (S)-dihydroorotate  (mitochondrion)
   Genes: KLMA_30480

246. (S)-Dihydroorotate:oxygen oxidoreductase
   fumarate + (S)-dihydroorotate => succinate + orotate  (mitochondrion)
   Genes: KLMA_30480

247. 3-fumarylpyruvate fumarylhydrolase
   H+ + pyruvate + fumarate => H2O + 3-fumarylpyruvate  (mitochondrion)
   Genes: KLMA_20753

248. 3-fumarylpyruvate fumarylhydrolase
   H2O + 3-fumarylpyruvate => H+ + pyruvate + fumarate  (mitochondrion)
   Genes: KLMA_20753

249. (S)-2-Acetolactate pyruvate-lyase (carboxylating)
   2-(alpha-hydroxyethyl)thiamine diphosphate + 2 H+ + pyruvate => TDP + (S)-2-acetolactate  (mitochondrion)
   Genes: KLMA_30105

250. (S)-2-Acetolactate pyruvate-lyase (carboxylating)
   2-(alpha-hydroxyethyl)thiamine diphosphate + 2 H+ + pyruvate => TDP + (S)-2-acetolactate  (mitochondrion)
   Genes: KLMA_30148

251. pyruvate:pyruvate acetaldehydetransferase (decarboxylating);
   H+ + 2 pyruvate => carbon dioxide + 2-acetyllactic acid  (mitochondrion)
   Genes: KLMA_30105

252. pyruvate:pyruvate acetaldehydetransferase (decarboxylating);
   H+ + 2 pyruvate => carbon dioxide + 2-acetyllactic acid  (mitochondrion)
   Genes: KLMA_30148

253. pyruvate:[dihydrolipoyllysine-residue acetyltransferase]-lipoyllysine 2-oxidoreductase (decarboxylating, acceptor-acetylating)
   H+ + pyruvate + enzyme N6-(lipoyl)lysine => carbon dioxide + [dihydrolipoyllysine-residue acetyltransferase] S-acetyldihydrolipoyllysine  (mitochondrion)
   Genes: KLMA_20278 and KLMA_20172

254. pyruvate:NAD+ 2-oxidoreductase (CoA-acetylating);
   pyruvate + NAD + coenzyme A => carbon dioxide + NADH + acetyl-CoA  (mitochondrion)
   Genes: KLMA_20278 and KLMA_20172

255. acetyl-CoA:oxaloacetate C-acetyltransferase (thioester-hydrolysing)
   H2O + acetyl-CoA + oxaloacetate => H+ + coenzyme A + citrate  (mitochondrion)
   Genes: KLMA_70444

256. acetyl-CoA:[acyl-carrier-protein] S-acetyltransferase
   acetyl-CoA + ACP1 => coenzyme A + acetyl-ACP  (mitochondrion)
   Genes: KLMA_40526

257. Acyl-[acyl-carrier-protein]:malonyl-[acyl-carrier-protein] C-acyltransferase (decarboxylating)
   acetyl-ACP + carboxyacetyl-ACP => carbon dioxide + ACP1 + acetoacetyl-[acp]  (mitochondrion)
   Genes: KLMA_70184

258. acetyl-CoA:[acyl-carrier-protein] S-acetyltransferase
   acetyl-CoA + ACP1 => coenzyme A + acetyl-ACP  (mitochondrion)
   Genes: KLMA_70219

259. Malonyl-CoA:[acyl-carrier-protein] S-malonyltransferase
   H+ + ACP1 + malonyl-CoA => coenzyme A + carboxyacetyl-ACP  (mitochondrion)
   Genes: KLMA_40526

260. Malonyl-CoA:[acyl-carrier-protein] S-malonyltransferase
   coenzyme A + carboxyacetyl-ACP => H+ + ACP1 + malonyl-CoA  (mitochondrion)
   Genes: KLMA_40526

261. Malonyl-CoA:[acyl-carrier-protein] S-malonyltransferase
   H+ + ACP1 + malonyl-CoA => coenzyme A + carboxyacetyl-ACP  (mitochondrion)
   Genes: KLMA_20796

262. Malonyl-CoA:[acyl-carrier-protein] S-malonyltransferase
   coenzyme A + carboxyacetyl-ACP => H+ + ACP1 + malonyl-CoA  (mitochondrion)
   Genes: KLMA_20796

263. malonyl-CoA[m]+palmitoyl-CoA[m]=>3-oxooctadecanoyl-CoA[m]+carbon dioxide[m]+coenzyme A[m]
   H+ + malonyl-CoA + palmitoyl-CoA => carbon dioxide + coenzyme A + 3-oxooctadecanoyl-CoA  (mitochondrion)
   Genes: KLMA_10159

264. 3-oxooctadecanoyl-CoA[m]+H+[m]+NADPH[m]=>3-hydroxyoctadecanoyl-CoA[m]+NADP(+)[m]
   H+ + NADPH + 3-oxooctadecanoyl-CoA => NADP(+) + 3-hydroxyoctadecanoyl-CoA  (mitochondrion)
   Genes: KLMA_30357

265. L-homoserine:NADP+ oxidoreductase
   NADP(+) + L-homoserine => H+ + NADPH + L-aspartate 4-semialdehyde  (mitochondrion)
   Genes: KLMA_40491

266. L-Homoserine:NAD+ oxidoreductase
   H+ + NADH + L-aspartate 4-semialdehyde => NAD + L-homoserine  (mitochondrion)
   Genes: KLMA_40491

267. L-Homoserine:NAD+ oxidoreductase
   NAD + L-homoserine => H+ + NADH + L-aspartate 4-semialdehyde  (mitochondrion)
   Genes: KLMA_40491

268. L-homoserine:NADP+ oxidoreductase
   H+ + NADPH + L-aspartate 4-semialdehyde => NADP(+) + L-homoserine  (mitochondrion)
   Genes: KLMA_40491

269. L-Proline:NADP+ 5-oxidoreductase
   NADP(+) + L-proline => 2 H+ + NADPH + (S)-1-pyrroline-5-carboxylate  (mitochondrion)
   Genes: KLMA_60434

270. (S)-1-pyrroline-5-carboxylate:NAD+ oxidoreductase
   2 H2O + NAD + (S)-1-pyrroline-5-carboxylate => H+ + NADH + L-glutamate  (mitochondrion)
   Genes: KLMA_30424

271. L-Proline:NADP+ 5-oxidoreductase
   2 H+ + NADPH + (S)-1-pyrroline-5-carboxylate => NADP(+) + L-proline  (mitochondrion)
   Genes: KLMA_60434

272. L-1-Pyrroline-3-hydroxy-5-carboxylate:NADP+ oxidoreductase
   2 H2O + NADP(+) + 1-pyrroline-3-hydroxy-5-carboxylic acid => NADPH + erythro-4-hydroxy-L-glutamic acid  (mitochondrion)
   Genes: KLMA_30424

273. L-erythro-4-Hydroxyglutamate:NAD+ oxidoreductase
   H+ + NADH + erythro-4-hydroxy-L-glutamic acid => H2O + NAD + L-4-hydroxyglutamic semialdehyde  (mitochondrion)
   Genes: KLMA_30424

274. L-erythro-4-Hydroxyglutamate:NAD+ oxidoreductase
   H2O + NAD + L-4-hydroxyglutamic semialdehyde => H+ + NADH + erythro-4-hydroxy-L-glutamic acid  (mitochondrion)
   Genes: KLMA_30424

275. L-erythro-4-Hydroxyglutamate:NAD+ oxidoreductase
   H+ + NADH + erythro-4-hydroxy-L-glutamic acid => H2O + NAD + L-4-hydroxyglutamic semialdehyde  (mitochondrion)
   Genes: KLMA_50513

276. L-erythro-4-Hydroxyglutamate:NAD+ oxidoreductase
   H2O + NAD + L-4-hydroxyglutamic semialdehyde => H+ + NADH + erythro-4-hydroxy-L-glutamic acid  (mitochondrion)
   Genes: KLMA_50513

277. L-1-Pyrroline-3-hydroxy-5-carboxylate:NAD+ oxidoreductase
   NADH + erythro-4-hydroxy-L-glutamic acid => 2 H2O + NAD + 1-pyrroline-3-hydroxy-5-carboxylic acid  (mitochondrion)
   Genes: KLMA_30424

278. L-1-Pyrroline-3-hydroxy-5-carboxylate:NAD+ oxidoreductase
   2 H2O + NAD + 1-pyrroline-3-hydroxy-5-carboxylic acid => NADH + erythro-4-hydroxy-L-glutamic acid  (mitochondrion)
   Genes: KLMA_30424

279. L-1-Pyrroline-3-hydroxy-5-carboxylate:NADP+ oxidoreductase
   NADPH + erythro-4-hydroxy-L-glutamic acid => 2 H2O + NADP(+) + 1-pyrroline-3-hydroxy-5-carboxylic acid  (mitochondrion)
   Genes: KLMA_30424

280. 4-Hydroxyphenylacetaldehyde:NADP+ oxidoreductase
   H2O + NADP(+) + 4-hydroxyphenylacetaldehyde => H+ + NADPH + 4-hydroxyphenylacetate  (mitochondrion)
   Genes: KLMA_20673

281. 4-Hydroxyphenylacetaldehyde:NAD+ oxidoreductase
   H+ + NADH + 4-hydroxyphenylacetate => H2O + NAD + 4-hydroxyphenylacetaldehyde  (mitochondrion)
   Genes: KLMA_20673

282. 4-Hydroxyphenylacetaldehyde:NAD+ oxidoreductase
   H2O + NAD + 4-hydroxyphenylacetaldehyde => H+ + NADH + 4-hydroxyphenylacetate  (mitochondrion)
   Genes: KLMA_20673

283. 4-Hydroxyphenylacetaldehyde:NAD+ oxidoreductase
   H+ + NADH + 4-hydroxyphenylacetate => H2O + NAD + 4-hydroxyphenylacetaldehyde  (mitochondrion)
   Genes: KLMA_50012

284. 4-Hydroxyphenylacetaldehyde:NAD+ oxidoreductase
   H2O + NAD + 4-hydroxyphenylacetaldehyde => H+ + NADH + 4-hydroxyphenylacetate  (mitochondrion)
   Genes: KLMA_50012

285. 4-Hydroxyphenylacetaldehyde:NAD+ oxidoreductase
   H+ + NADH + 4-hydroxyphenylacetate => H2O + NAD + 4-hydroxyphenylacetaldehyde  (mitochondrion)
   Genes: KLMA_40404

286. 4-Hydroxyphenylacetaldehyde:NAD+ oxidoreductase
   H2O + NAD + 4-hydroxyphenylacetaldehyde => H+ + NADH + 4-hydroxyphenylacetate  (mitochondrion)
   Genes: KLMA_40404

287. 4-Hydroxyphenylacetaldehyde:NAD+ oxidoreductase
   H+ + NADH + 4-hydroxyphenylacetate => H2O + NAD + 4-hydroxyphenylacetaldehyde  (mitochondrion)
   Genes: KLMA_10742

288. 4-Hydroxyphenylacetaldehyde:NAD+ oxidoreductase
   H2O + NAD + 4-hydroxyphenylacetaldehyde => H+ + NADH + 4-hydroxyphenylacetate  (mitochondrion)
   Genes: KLMA_10742

289. 4-Hydroxyphenylacetaldehyde:NAD+ oxidoreductase
   H+ + NADH + 4-hydroxyphenylacetate => H2O + NAD + 4-hydroxyphenylacetaldehyde  (mitochondrion)
   Genes: KLMA_20672

290. 4-Hydroxyphenylacetaldehyde:NAD+ oxidoreductase
   H2O + NAD + 4-hydroxyphenylacetaldehyde => H+ + NADH + 4-hydroxyphenylacetate  (mitochondrion)
   Genes: KLMA_20672

291. 4-Hydroxyphenylacetaldehyde:NADP+ oxidoreductase
   H+ + NADPH + 4-hydroxyphenylacetate => H2O + NADP(+) + 4-hydroxyphenylacetaldehyde  (mitochondrion)
   Genes: KLMA_20673

292. 4-Hydroxyphenylacetaldehyde:NADP+ oxidoreductase
   H2O + NADP(+) + 4-hydroxyphenylacetaldehyde => H+ + NADPH + 4-hydroxyphenylacetate  (mitochondrion)
   Genes: KLMA_50012

293. 4-Hydroxyphenylacetaldehyde:NADP+ oxidoreductase
   H+ + NADPH + 4-hydroxyphenylacetate => H2O + NADP(+) + 4-hydroxyphenylacetaldehyde  (mitochondrion)
   Genes: KLMA_50012

294. 4-Hydroxyphenylacetaldehyde:NADP+ oxidoreductase
   H2O + NADP(+) + 4-hydroxyphenylacetaldehyde => H+ + NADPH + 4-hydroxyphenylacetate  (mitochondrion)
   Genes: KLMA_40404

295. 4-Hydroxyphenylacetaldehyde:NADP+ oxidoreductase
   H+ + NADPH + 4-hydroxyphenylacetate => H2O + NADP(+) + 4-hydroxyphenylacetaldehyde  (mitochondrion)
   Genes: KLMA_40404

296. 4-Hydroxyphenylacetaldehyde:NADP+ oxidoreductase
   H2O + NADP(+) + 4-hydroxyphenylacetaldehyde => H+ + NADPH + 4-hydroxyphenylacetate  (mitochondrion)
   Genes: KLMA_10742

297. 4-Hydroxyphenylacetaldehyde:NADP+ oxidoreductase
   H+ + NADPH + 4-hydroxyphenylacetate => H2O + NADP(+) + 4-hydroxyphenylacetaldehyde  (mitochondrion)
   Genes: KLMA_10742

298. 4-Hydroxyphenylacetaldehyde:NADP+ oxidoreductase
   H2O + NADP(+) + 4-hydroxyphenylacetaldehyde => H+ + NADPH + 4-hydroxyphenylacetate  (mitochondrion)
   Genes: KLMA_20672

299. 4-Hydroxyphenylacetaldehyde:NADP+ oxidoreductase
   H+ + NADPH + 4-hydroxyphenylacetate => H2O + NADP(+) + 4-hydroxyphenylacetaldehyde  (mitochondrion)
   Genes: KLMA_20672

300. 3,4-Dihydroxyphenylacetaldehyde:NADP+ oxidoreductase
   H2O + NADP(+) + 3,4-dihydroxyphenylacetaldehyde => H+ + NADPH + 3,4-dihydroxyphenylacetate  (mitochondrion)
   Genes: KLMA_20673

301. 3,4-Dihydroxyphenylacetaldehyde:NAD+ oxidoreductase
   H+ + NADH + 3,4-dihydroxyphenylacetate => H2O + NAD + 3,4-dihydroxyphenylacetaldehyde  (mitochondrion)
   Genes: KLMA_20673

302. 3,4-Dihydroxyphenylacetaldehyde:NAD+ oxidoreductase
   H2O + NAD + 3,4-dihydroxyphenylacetaldehyde => H+ + NADH + 3,4-dihydroxyphenylacetate  (mitochondrion)
   Genes: KLMA_20673

303. 3,4-Dihydroxyphenylacetaldehyde:NAD+ oxidoreductase
   H+ + NADH + 3,4-dihydroxyphenylacetate => H2O + NAD + 3,4-dihydroxyphenylacetaldehyde  (mitochondrion)
   Genes: KLMA_50012

304. 3,4-Dihydroxyphenylacetaldehyde:NAD+ oxidoreductase
   H2O + NAD + 3,4-dihydroxyphenylacetaldehyde => H+ + NADH + 3,4-dihydroxyphenylacetate  (mitochondrion)
   Genes: KLMA_50012

305. 3,4-Dihydroxyphenylacetaldehyde:NAD+ oxidoreductase
   H+ + NADH + 3,4-dihydroxyphenylacetate => H2O + NAD + 3,4-dihydroxyphenylacetaldehyde  (mitochondrion)
   Genes: KLMA_40404

306. 3,4-Dihydroxyphenylacetaldehyde:NAD+ oxidoreductase
   H2O + NAD + 3,4-dihydroxyphenylacetaldehyde => H+ + NADH + 3,4-dihydroxyphenylacetate  (mitochondrion)
   Genes: KLMA_40404

307. 3,4-Dihydroxyphenylacetaldehyde:NAD+ oxidoreductase
   H+ + NADH + 3,4-dihydroxyphenylacetate => H2O + NAD + 3,4-dihydroxyphenylacetaldehyde  (mitochondrion)
   Genes: KLMA_10742

308. 3,4-Dihydroxyphenylacetaldehyde:NAD+ oxidoreductase
   H2O + NAD + 3,4-dihydroxyphenylacetaldehyde => H+ + NADH + 3,4-dihydroxyphenylacetate  (mitochondrion)
   Genes: KLMA_10742

309. 3,4-Dihydroxyphenylacetaldehyde:NAD+ oxidoreductase
   H+ + NADH + 3,4-dihydroxyphenylacetate => H2O + NAD + 3,4-dihydroxyphenylacetaldehyde  (mitochondrion)
   Genes: KLMA_20672

310. 3,4-Dihydroxyphenylacetaldehyde:NAD+ oxidoreductase
   H2O + NAD + 3,4-dihydroxyphenylacetaldehyde => H+ + NADH + 3,4-dihydroxyphenylacetate  (mitochondrion)
   Genes: KLMA_20672

311. 3,4-Dihydroxyphenylacetaldehyde:NADP+ oxidoreductase
   H+ + NADPH + 3,4-dihydroxyphenylacetate => H2O + NADP(+) + 3,4-dihydroxyphenylacetaldehyde  (mitochondrion)
   Genes: KLMA_20673

312. 3,4-Dihydroxyphenylacetaldehyde:NADP+ oxidoreductase
   H2O + NADP(+) + 3,4-dihydroxyphenylacetaldehyde => H+ + NADPH + 3,4-dihydroxyphenylacetate  (mitochondrion)
   Genes: KLMA_50012

313. 3,4-Dihydroxyphenylacetaldehyde:NADP+ oxidoreductase
   H+ + NADPH + 3,4-dihydroxyphenylacetate => H2O + NADP(+) + 3,4-dihydroxyphenylacetaldehyde  (mitochondrion)
   Genes: KLMA_50012

314. 3,4-Dihydroxyphenylacetaldehyde:NADP+ oxidoreductase
   H2O + NADP(+) + 3,4-dihydroxyphenylacetaldehyde => H+ + NADPH + 3,4-dihydroxyphenylacetate  (mitochondrion)
   Genes: KLMA_40404

315. 3,4-Dihydroxyphenylacetaldehyde:NADP+ oxidoreductase
   H+ + NADPH + 3,4-dihydroxyphenylacetate => H2O + NADP(+) + 3,4-dihydroxyphenylacetaldehyde  (mitochondrion)
   Genes: KLMA_40404

316. 3,4-Dihydroxyphenylacetaldehyde:NADP+ oxidoreductase
   H2O + NADP(+) + 3,4-dihydroxyphenylacetaldehyde => H+ + NADPH + 3,4-dihydroxyphenylacetate  (mitochondrion)
   Genes: KLMA_10742

317. 3,4-Dihydroxyphenylacetaldehyde:NADP+ oxidoreductase
   H+ + NADPH + 3,4-dihydroxyphenylacetate => H2O + NADP(+) + 3,4-dihydroxyphenylacetaldehyde  (mitochondrion)
   Genes: KLMA_10742

318. 3,4-Dihydroxyphenylacetaldehyde:NADP+ oxidoreductase
   H2O + NADP(+) + 3,4-dihydroxyphenylacetaldehyde => H+ + NADPH + 3,4-dihydroxyphenylacetate  (mitochondrion)
   Genes: KLMA_20672

319. 3,4-Dihydroxyphenylacetaldehyde:NADP+ oxidoreductase
   H+ + NADPH + 3,4-dihydroxyphenylacetate => H2O + NADP(+) + 3,4-dihydroxyphenylacetaldehyde  (mitochondrion)
   Genes: KLMA_20672

320. 3,4-Dihydroxymandelaldehyde:NADP+ oxidoreductase
   H2O + NADP(+) + 3,4-dihydroxymandelaldehyde => H+ + NADPH + 3,4-dihydroxymandelate  (mitochondrion)
   Genes: KLMA_20673

321. 3,4-Dihydroxymandelaldehyde:NAD+ oxidoreductase
   H+ + NADH + 3,4-dihydroxymandelate => H2O + NAD + 3,4-dihydroxymandelaldehyde  (mitochondrion)
   Genes: KLMA_20673

322. 3,4-Dihydroxymandelaldehyde:NAD+ oxidoreductase
   H2O + NAD + 3,4-dihydroxymandelaldehyde => H+ + NADH + 3,4-dihydroxymandelate  (mitochondrion)
   Genes: KLMA_20673

323. 3,4-Dihydroxymandelaldehyde:NAD+ oxidoreductase
   H+ + NADH + 3,4-dihydroxymandelate => H2O + NAD + 3,4-dihydroxymandelaldehyde  (mitochondrion)
   Genes: KLMA_50012

324. 3,4-Dihydroxymandelaldehyde:NAD+ oxidoreductase
   H2O + NAD + 3,4-dihydroxymandelaldehyde => H+ + NADH + 3,4-dihydroxymandelate  (mitochondrion)
   Genes: KLMA_50012

325. 3,4-Dihydroxymandelaldehyde:NAD+ oxidoreductase
   H+ + NADH + 3,4-dihydroxymandelate => H2O + NAD + 3,4-dihydroxymandelaldehyde  (mitochondrion)
   Genes: KLMA_40404

326. 3,4-Dihydroxymandelaldehyde:NAD+ oxidoreductase
   H2O + NAD + 3,4-dihydroxymandelaldehyde => H+ + NADH + 3,4-dihydroxymandelate  (mitochondrion)
   Genes: KLMA_40404

327. 3,4-Dihydroxymandelaldehyde:NAD+ oxidoreductase
   H+ + NADH + 3,4-dihydroxymandelate => H2O + NAD + 3,4-dihydroxymandelaldehyde  (mitochondrion)
   Genes: KLMA_10742

328. 3,4-Dihydroxymandelaldehyde:NAD+ oxidoreductase
   H2O + NAD + 3,4-dihydroxymandelaldehyde => H+ + NADH + 3,4-dihydroxymandelate  (mitochondrion)
   Genes: KLMA_10742

329. 3,4-Dihydroxymandelaldehyde:NAD+ oxidoreductase
   H+ + NADH + 3,4-dihydroxymandelate => H2O + NAD + 3,4-dihydroxymandelaldehyde  (mitochondrion)
   Genes: KLMA_20672

330. 3,4-Dihydroxymandelaldehyde:NAD+ oxidoreductase
   H2O + NAD + 3,4-dihydroxymandelaldehyde => H+ + NADH + 3,4-dihydroxymandelate  (mitochondrion)
   Genes: KLMA_20672

331. 3,4-Dihydroxymandelaldehyde:NADP+ oxidoreductase
   H+ + NADPH + 3,4-dihydroxymandelate => H2O + NADP(+) + 3,4-dihydroxymandelaldehyde  (mitochondrion)
   Genes: KLMA_20673

332. 3,4-Dihydroxymandelaldehyde:NADP+ oxidoreductase
   H2O + NADP(+) + 3,4-dihydroxymandelaldehyde => H+ + NADPH + 3,4-dihydroxymandelate  (mitochondrion)
   Genes: KLMA_50012

333. 3,4-Dihydroxymandelaldehyde:NADP+ oxidoreductase
   H+ + NADPH + 3,4-dihydroxymandelate => H2O + NADP(+) + 3,4-dihydroxymandelaldehyde  (mitochondrion)
   Genes: KLMA_50012

334. 3,4-Dihydroxymandelaldehyde:NADP+ oxidoreductase
   H2O + NADP(+) + 3,4-dihydroxymandelaldehyde => H+ + NADPH + 3,4-dihydroxymandelate  (mitochondrion)
   Genes: KLMA_40404

335. 3,4-Dihydroxymandelaldehyde:NADP+ oxidoreductase
   H+ + NADPH + 3,4-dihydroxymandelate => H2O + NADP(+) + 3,4-dihydroxymandelaldehyde  (mitochondrion)
   Genes: KLMA_40404

336. 3,4-Dihydroxymandelaldehyde:NADP+ oxidoreductase
   H2O + NADP(+) + 3,4-dihydroxymandelaldehyde => H+ + NADPH + 3,4-dihydroxymandelate  (mitochondrion)
   Genes: KLMA_10742

337. 3,4-Dihydroxymandelaldehyde:NADP+ oxidoreductase
   H+ + NADPH + 3,4-dihydroxymandelate => H2O + NADP(+) + 3,4-dihydroxymandelaldehyde  (mitochondrion)
   Genes: KLMA_10742

338. 3,4-Dihydroxymandelaldehyde:NADP+ oxidoreductase
   H2O + NADP(+) + 3,4-dihydroxymandelaldehyde => H+ + NADPH + 3,4-dihydroxymandelate  (mitochondrion)
   Genes: KLMA_20672

339. 3,4-Dihydroxymandelaldehyde:NADP+ oxidoreductase
   H+ + NADPH + 3,4-dihydroxymandelate => H2O + NADP(+) + 3,4-dihydroxymandelaldehyde  (mitochondrion)
   Genes: KLMA_20672

340. 3-Methoxy-4-hydroxyphenylacetaldehyde:NADP+ oxidoreductase
   H2O + NADP(+) + 3-methoxy-4-hydroxyphenylacetaldehyde => H+ + NADPH + homovanillate  (mitochondrion)
   Genes: KLMA_20673

341. 3-Methoxy-4-hydroxyphenylacetaldehyde:NAD+ oxidoreductase
   H+ + NADH + homovanillate => H2O + NAD + 3-methoxy-4-hydroxyphenylacetaldehyde  (mitochondrion)
   Genes: KLMA_20673

342. 3-Methoxy-4-hydroxyphenylacetaldehyde:NAD+ oxidoreductase
   H2O + NAD + 3-methoxy-4-hydroxyphenylacetaldehyde => H+ + NADH + homovanillate  (mitochondrion)
   Genes: KLMA_20673

343. 3-Methoxy-4-hydroxyphenylacetaldehyde:NAD+ oxidoreductase
   H+ + NADH + homovanillate => H2O + NAD + 3-methoxy-4-hydroxyphenylacetaldehyde  (mitochondrion)
   Genes: KLMA_50012

344. 3-Methoxy-4-hydroxyphenylacetaldehyde:NAD+ oxidoreductase
   H2O + NAD + 3-methoxy-4-hydroxyphenylacetaldehyde => H+ + NADH + homovanillate  (mitochondrion)
   Genes: KLMA_50012

345. 3-Methoxy-4-hydroxyphenylacetaldehyde:NAD+ oxidoreductase
   H+ + NADH + homovanillate => H2O + NAD + 3-methoxy-4-hydroxyphenylacetaldehyde  (mitochondrion)
   Genes: KLMA_40404

346. 3-Methoxy-4-hydroxyphenylacetaldehyde:NAD+ oxidoreductase
   H2O + NAD + 3-methoxy-4-hydroxyphenylacetaldehyde => H+ + NADH + homovanillate  (mitochondrion)
   Genes: KLMA_40404

347. 3-Methoxy-4-hydroxyphenylacetaldehyde:NAD+ oxidoreductase
   H+ + NADH + homovanillate => H2O + NAD + 3-methoxy-4-hydroxyphenylacetaldehyde  (mitochondrion)
   Genes: KLMA_10742

348. 3-Methoxy-4-hydroxyphenylacetaldehyde:NAD+ oxidoreductase
   H2O + NAD + 3-methoxy-4-hydroxyphenylacetaldehyde => H+ + NADH + homovanillate  (mitochondrion)
   Genes: KLMA_10742

349. 3-Methoxy-4-hydroxyphenylacetaldehyde:NAD+ oxidoreductase
   H+ + NADH + homovanillate => H2O + NAD + 3-methoxy-4-hydroxyphenylacetaldehyde  (mitochondrion)
   Genes: KLMA_20672

350. 3-Methoxy-4-hydroxyphenylacetaldehyde:NAD+ oxidoreductase
   H2O + NAD + 3-methoxy-4-hydroxyphenylacetaldehyde => H+ + NADH + homovanillate  (mitochondrion)
   Genes: KLMA_20672

351. 3-Methoxy-4-hydroxyphenylacetaldehyde:NADP+ oxidoreductase
   H+ + NADPH + homovanillate => H2O + NADP(+) + 3-methoxy-4-hydroxyphenylacetaldehyde  (mitochondrion)
   Genes: KLMA_20673

352. 3-Methoxy-4-hydroxyphenylacetaldehyde:NADP+ oxidoreductase
   H2O + NADP(+) + 3-methoxy-4-hydroxyphenylacetaldehyde => H+ + NADPH + homovanillate  (mitochondrion)
   Genes: KLMA_50012

353. 3-Methoxy-4-hydroxyphenylacetaldehyde:NADP+ oxidoreductase
   H+ + NADPH + homovanillate => H2O + NADP(+) + 3-methoxy-4-hydroxyphenylacetaldehyde  (mitochondrion)
   Genes: KLMA_50012

354. 3-Methoxy-4-hydroxyphenylacetaldehyde:NADP+ oxidoreductase
   H2O + NADP(+) + 3-methoxy-4-hydroxyphenylacetaldehyde => H+ + NADPH + homovanillate  (mitochondrion)
   Genes: KLMA_40404

355. 3-Methoxy-4-hydroxyphenylacetaldehyde:NADP+ oxidoreductase
   H+ + NADPH + homovanillate => H2O + NADP(+) + 3-methoxy-4-hydroxyphenylacetaldehyde  (mitochondrion)
   Genes: KLMA_40404

356. 3-Methoxy-4-hydroxyphenylacetaldehyde:NADP+ oxidoreductase
   H2O + NADP(+) + 3-methoxy-4-hydroxyphenylacetaldehyde => H+ + NADPH + homovanillate  (mitochondrion)
   Genes: KLMA_10742

357. 3-Methoxy-4-hydroxyphenylacetaldehyde:NADP+ oxidoreductase
   H+ + NADPH + homovanillate => H2O + NADP(+) + 3-methoxy-4-hydroxyphenylacetaldehyde  (mitochondrion)
   Genes: KLMA_10742

358. 3-Methoxy-4-hydroxyphenylacetaldehyde:NADP+ oxidoreductase
   H2O + NADP(+) + 3-methoxy-4-hydroxyphenylacetaldehyde => H+ + NADPH + homovanillate  (mitochondrion)
   Genes: KLMA_20672

359. 3-Methoxy-4-hydroxyphenylacetaldehyde:NADP+ oxidoreductase
   H+ + NADPH + homovanillate => H2O + NADP(+) + 3-methoxy-4-hydroxyphenylacetaldehyde  (mitochondrion)
   Genes: KLMA_20672

360. 3-Methoxy-4-hydroxyphenylglycolaldehyde:NADP+ oxidoreductase
   H2O + NADP(+) + 3-methoxy-4-hydroxyphenylglycolaldehyde => H+ + NADPH + 3-methoxy-4-hydroxymandelate  (mitochondrion)
   Genes: KLMA_20673

361. 3-Methoxy-4-hydroxyphenylglycolaldehyde:NAD+ oxidoreductase
   H+ + NADH + 3-methoxy-4-hydroxymandelate => H2O + NAD + 3-methoxy-4-hydroxyphenylglycolaldehyde  (mitochondrion)
   Genes: KLMA_20673

362. 3-Methoxy-4-hydroxyphenylglycolaldehyde:NAD+ oxidoreductase
   H2O + NAD + 3-methoxy-4-hydroxyphenylglycolaldehyde => H+ + NADH + 3-methoxy-4-hydroxymandelate  (mitochondrion)
   Genes: KLMA_20673

363. 3-Methoxy-4-hydroxyphenylglycolaldehyde:NAD+ oxidoreductase
   H+ + NADH + 3-methoxy-4-hydroxymandelate => H2O + NAD + 3-methoxy-4-hydroxyphenylglycolaldehyde  (mitochondrion)
   Genes: KLMA_50012

364. 3-Methoxy-4-hydroxyphenylglycolaldehyde:NAD+ oxidoreductase
   H2O + NAD + 3-methoxy-4-hydroxyphenylglycolaldehyde => H+ + NADH + 3-methoxy-4-hydroxymandelate  (mitochondrion)
   Genes: KLMA_50012

365. 3-Methoxy-4-hydroxyphenylglycolaldehyde:NAD+ oxidoreductase
   H+ + NADH + 3-methoxy-4-hydroxymandelate => H2O + NAD + 3-methoxy-4-hydroxyphenylglycolaldehyde  (mitochondrion)
   Genes: KLMA_40404

366. 3-Methoxy-4-hydroxyphenylglycolaldehyde:NAD+ oxidoreductase
   H2O + NAD + 3-methoxy-4-hydroxyphenylglycolaldehyde => H+ + NADH + 3-methoxy-4-hydroxymandelate  (mitochondrion)
   Genes: KLMA_40404

367. 3-Methoxy-4-hydroxyphenylglycolaldehyde:NAD+ oxidoreductase
   H+ + NADH + 3-methoxy-4-hydroxymandelate => H2O + NAD + 3-methoxy-4-hydroxyphenylglycolaldehyde  (mitochondrion)
   Genes: KLMA_10742

368. 3-Methoxy-4-hydroxyphenylglycolaldehyde:NAD+ oxidoreductase
   H2O + NAD + 3-methoxy-4-hydroxyphenylglycolaldehyde => H+ + NADH + 3-methoxy-4-hydroxymandelate  (mitochondrion)
   Genes: KLMA_10742

369. 3-Methoxy-4-hydroxyphenylglycolaldehyde:NAD+ oxidoreductase
   H+ + NADH + 3-methoxy-4-hydroxymandelate => H2O + NAD + 3-methoxy-4-hydroxyphenylglycolaldehyde  (mitochondrion)
   Genes: KLMA_20672

370. 3-Methoxy-4-hydroxyphenylglycolaldehyde:NAD+ oxidoreductase
   H2O + NAD + 3-methoxy-4-hydroxyphenylglycolaldehyde => H+ + NADH + 3-methoxy-4-hydroxymandelate  (mitochondrion)
   Genes: KLMA_20672

371. 3-Methoxy-4-hydroxyphenylglycolaldehyde:NADP+ oxidoreductase
   H+ + NADPH + 3-methoxy-4-hydroxymandelate => H2O + NADP(+) + 3-methoxy-4-hydroxyphenylglycolaldehyde  (mitochondrion)
   Genes: KLMA_20673

372. 3-Methoxy-4-hydroxyphenylglycolaldehyde:NADP+ oxidoreductase
   H2O + NADP(+) + 3-methoxy-4-hydroxyphenylglycolaldehyde => H+ + NADPH + 3-methoxy-4-hydroxymandelate  (mitochondrion)
   Genes: KLMA_50012

373. 3-Methoxy-4-hydroxyphenylglycolaldehyde:NADP+ oxidoreductase
   H+ + NADPH + 3-methoxy-4-hydroxymandelate => H2O + NADP(+) + 3-methoxy-4-hydroxyphenylglycolaldehyde  (mitochondrion)
   Genes: KLMA_50012

374. 3-Methoxy-4-hydroxyphenylglycolaldehyde:NADP+ oxidoreductase
   H2O + NADP(+) + 3-methoxy-4-hydroxyphenylglycolaldehyde => H+ + NADPH + 3-methoxy-4-hydroxymandelate  (mitochondrion)
   Genes: KLMA_40404

375. 3-Methoxy-4-hydroxyphenylglycolaldehyde:NADP+ oxidoreductase
   H+ + NADPH + 3-methoxy-4-hydroxymandelate => H2O + NADP(+) + 3-methoxy-4-hydroxyphenylglycolaldehyde  (mitochondrion)
   Genes: KLMA_40404

376. 3-Methoxy-4-hydroxyphenylglycolaldehyde:NADP+ oxidoreductase
   H2O + NADP(+) + 3-methoxy-4-hydroxyphenylglycolaldehyde => H+ + NADPH + 3-methoxy-4-hydroxymandelate  (mitochondrion)
   Genes: KLMA_10742

377. 3-Methoxy-4-hydroxyphenylglycolaldehyde:NADP+ oxidoreductase
   H+ + NADPH + 3-methoxy-4-hydroxymandelate => H2O + NADP(+) + 3-methoxy-4-hydroxyphenylglycolaldehyde  (mitochondrion)
   Genes: KLMA_10742

378. 3-Methoxy-4-hydroxyphenylglycolaldehyde:NADP+ oxidoreductase
   H2O + NADP(+) + 3-methoxy-4-hydroxyphenylglycolaldehyde => H+ + NADPH + 3-methoxy-4-hydroxymandelate  (mitochondrion)
   Genes: KLMA_20672

379. 3-Methoxy-4-hydroxyphenylglycolaldehyde:NADP+ oxidoreductase
   H+ + NADPH + 3-methoxy-4-hydroxymandelate => H2O + NADP(+) + 3-methoxy-4-hydroxyphenylglycolaldehyde  (mitochondrion)
   Genes: KLMA_20672

380. Aldehyde:NADP+ oxidoreductase
   H2O + NADP(+) + phenylacetaldehyde => 2 H+ + NADPH + phenylacetic acid  (mitochondrion)
   Genes: KLMA_20673

381. Phenylacetaldehyde:NAD+ oxidoreductase
   2 H+ + NADH + phenylacetic acid => H2O + NAD + phenylacetaldehyde  (mitochondrion)
   Genes: KLMA_20673

382. Phenylacetaldehyde:NAD+ oxidoreductase
   H2O + NAD + phenylacetaldehyde => 2 H+ + NADH + phenylacetic acid  (mitochondrion)
   Genes: KLMA_20673

383. Phenylacetaldehyde:NAD+ oxidoreductase
   2 H+ + NADH + phenylacetic acid => H2O + NAD + phenylacetaldehyde  (mitochondrion)
   Genes: KLMA_50012

384. Phenylacetaldehyde:NAD+ oxidoreductase
   H2O + NAD + phenylacetaldehyde => 2 H+ + NADH + phenylacetic acid  (mitochondrion)
   Genes: KLMA_50012

385. Phenylacetaldehyde:NAD+ oxidoreductase
   2 H+ + NADH + phenylacetic acid => H2O + NAD + phenylacetaldehyde  (mitochondrion)
   Genes: KLMA_40404

386. Phenylacetaldehyde:NAD+ oxidoreductase
   H2O + NAD + phenylacetaldehyde => 2 H+ + NADH + phenylacetic acid  (mitochondrion)
   Genes: KLMA_40404

387. Phenylacetaldehyde:NAD+ oxidoreductase
   2 H+ + NADH + phenylacetic acid => H2O + NAD + phenylacetaldehyde  (mitochondrion)
   Genes: KLMA_10742

388. Phenylacetaldehyde:NAD+ oxidoreductase
   H2O + NAD + phenylacetaldehyde => 2 H+ + NADH + phenylacetic acid  (mitochondrion)
   Genes: KLMA_10742

389. Phenylacetaldehyde:NAD+ oxidoreductase
   2 H+ + NADH + phenylacetic acid => H2O + NAD + phenylacetaldehyde  (mitochondrion)
   Genes: KLMA_20672

390. Phenylacetaldehyde:NAD+ oxidoreductase
   H2O + NAD + phenylacetaldehyde => 2 H+ + NADH + phenylacetic acid  (mitochondrion)
   Genes: KLMA_20672

391. Aldehyde:NADP+ oxidoreductase
   2 H+ + NADPH + phenylacetic acid => H2O + NADP(+) + phenylacetaldehyde  (mitochondrion)
   Genes: KLMA_20673

392. Aldehyde:NADP+ oxidoreductase
   H2O + NADP(+) + phenylacetaldehyde => 2 H+ + NADPH + phenylacetic acid  (mitochondrion)
   Genes: KLMA_50012

393. Aldehyde:NADP+ oxidoreductase
   2 H+ + NADPH + phenylacetic acid => H2O + NADP(+) + phenylacetaldehyde  (mitochondrion)
   Genes: KLMA_50012

394. Aldehyde:NADP+ oxidoreductase
   H2O + NADP(+) + phenylacetaldehyde => 2 H+ + NADPH + phenylacetic acid  (mitochondrion)
   Genes: KLMA_40404

395. Aldehyde:NADP+ oxidoreductase
   2 H+ + NADPH + phenylacetic acid => H2O + NADP(+) + phenylacetaldehyde  (mitochondrion)
   Genes: KLMA_40404

396. Aldehyde:NADP+ oxidoreductase
   H2O + NADP(+) + phenylacetaldehyde => 2 H+ + NADPH + phenylacetic acid  (mitochondrion)
   Genes: KLMA_10742

397. Aldehyde:NADP+ oxidoreductase
   2 H+ + NADPH + phenylacetic acid => H2O + NADP(+) + phenylacetaldehyde  (mitochondrion)
   Genes: KLMA_10742

398. Aldehyde:NADP+ oxidoreductase
   H2O + NADP(+) + phenylacetaldehyde => 2 H+ + NADPH + phenylacetic acid  (mitochondrion)
   Genes: KLMA_20672

399. Aldehyde:NADP+ oxidoreductase
   2 H+ + NADPH + phenylacetic acid => H2O + NADP(+) + phenylacetaldehyde  (mitochondrion)
   Genes: KLMA_20672

400. glutathione:NADP+ oxidoreductase
   NADP(+) + 2 glutathione => H+ + NADPH + glutathione disulfide  (mitochondrion)
   Genes: KLMA_10787

401. glutathione:NADP+ oxidoreductase
   H+ + NADPH + glutathione disulfide => NADP(+) + 2 glutathione  (mitochondrion)
   Genes: KLMA_10787

402. (R)-S-Lactoylglutathione hydrolase
   H+ + (R)-lactate + glutathione => H2O + (R)-S-lactoylglutathione  (mitochondrion)
   Genes: KLMA_30243

403. (R)-S-Lactoylglutathione methylglyoxal-lyase (isomerizing)
   (R)-S-lactoylglutathione => glutathione + methylglyoxal  (mitochondrion)
   Genes: KLMA_60462

404. glutathione:NAD+ oxidoreductase
   NAD + 2 glutathione => H+ + NADH + glutathione disulfide  (mitochondrion)
   Genes: KLMA_10787

405. glutathione:NAD+ oxidoreductase
   H+ + NADH + glutathione disulfide => NAD + 2 glutathione  (mitochondrion)
   Genes: KLMA_10787

406. (S)-Lactaldehyde:NADP+ oxidoreductase
   H+ + NADPH + methylglyoxal => NADP(+) + (S)-lactaldehyde  (mitochondrion)
   Genes: KLMA_60481

407. Isocitrate:NADP+ oxidoreductase (decarboxylating)
   NADP(+) + isocitrate => carbon dioxide + NADPH + 2-oxoglutarate  (mitochondrion)
   Genes: KLMA_40470

408. Isocitrate:NADP+ oxidoreductase (decarboxylating)
   NADP(+) + isocitrate => carbon dioxide + NADPH + 2-oxoglutarate  (mitochondrion)
   Genes: KLMA_30149

409. carboxyphosphamide:NADP+ oxidoreductase
   H2O + NADP(+) + aldophosphamide => H+ + NADPH + carboxyphosphamide  (mitochondrion)
   Genes: KLMA_20673

410. carboxyphosphamide:NAD+ oxidoreductase
   H+ + NADH + carboxyphosphamide => H2O + NAD + aldophosphamide  (mitochondrion)
   Genes: KLMA_20673

411. carboxyphosphamide:NAD+ oxidoreductase
   H2O + NAD + aldophosphamide => H+ + NADH + carboxyphosphamide  (mitochondrion)
   Genes: KLMA_20673

412. carboxyphosphamide:NAD+ oxidoreductase
   H+ + NADH + carboxyphosphamide => H2O + NAD + aldophosphamide  (mitochondrion)
   Genes: KLMA_50012

413. carboxyphosphamide:NAD+ oxidoreductase
   H2O + NAD + aldophosphamide => H+ + NADH + carboxyphosphamide  (mitochondrion)
   Genes: KLMA_50012

414. carboxyphosphamide:NAD+ oxidoreductase
   H+ + NADH + carboxyphosphamide => H2O + NAD + aldophosphamide  (mitochondrion)
   Genes: KLMA_40404

415. carboxyphosphamide:NAD+ oxidoreductase
   H2O + NAD + aldophosphamide => H+ + NADH + carboxyphosphamide  (mitochondrion)
   Genes: KLMA_40404

416. carboxyphosphamide:NAD+ oxidoreductase
   H+ + NADH + carboxyphosphamide => H2O + NAD + aldophosphamide  (mitochondrion)
   Genes: KLMA_10742

417. carboxyphosphamide:NAD+ oxidoreductase
   H2O + NAD + aldophosphamide => H+ + NADH + carboxyphosphamide  (mitochondrion)
   Genes: KLMA_10742

418. carboxyphosphamide:NAD+ oxidoreductase
   H+ + NADH + carboxyphosphamide => H2O + NAD + aldophosphamide  (mitochondrion)
   Genes: KLMA_20672

419. carboxyphosphamide:NAD+ oxidoreductase
   H2O + NAD + aldophosphamide => H+ + NADH + carboxyphosphamide  (mitochondrion)
   Genes: KLMA_20672

420. carboxyphosphamide:NADP+ oxidoreductase
   H+ + NADPH + carboxyphosphamide => H2O + NADP(+) + aldophosphamide  (mitochondrion)
   Genes: KLMA_20673

421. carboxyphosphamide:NADP+ oxidoreductase
   H2O + NADP(+) + aldophosphamide => H+ + NADPH + carboxyphosphamide  (mitochondrion)
   Genes: KLMA_50012

422. carboxyphosphamide:NADP+ oxidoreductase
   H+ + NADPH + carboxyphosphamide => H2O + NADP(+) + aldophosphamide  (mitochondrion)
   Genes: KLMA_50012

423. carboxyphosphamide:NADP+ oxidoreductase
   H2O + NADP(+) + aldophosphamide => H+ + NADPH + carboxyphosphamide  (mitochondrion)
   Genes: KLMA_40404

424. carboxyphosphamide:NADP+ oxidoreductase
   H+ + NADPH + carboxyphosphamide => H2O + NADP(+) + aldophosphamide  (mitochondrion)
   Genes: KLMA_40404

425. carboxyphosphamide:NADP+ oxidoreductase
   H2O + NADP(+) + aldophosphamide => H+ + NADPH + carboxyphosphamide  (mitochondrion)
   Genes: KLMA_10742

426. carboxyphosphamide:NADP+ oxidoreductase
   H+ + NADPH + carboxyphosphamide => H2O + NADP(+) + aldophosphamide  (mitochondrion)
   Genes: KLMA_10742

427. carboxyphosphamide:NADP+ oxidoreductase
   H2O + NADP(+) + aldophosphamide => H+ + NADPH + carboxyphosphamide  (mitochondrion)
   Genes: KLMA_20672

428. carboxyphosphamide:NADP+ oxidoreductase
   H+ + NADPH + carboxyphosphamide => H2O + NADP(+) + aldophosphamide  (mitochondrion)
   Genes: KLMA_20672

429. S-(hydroxymethyl)glutathione:NADP+ oxidoreductase
   NADP(+) + S-(hydroxymethyl)glutathione => NADPH + S-formylglutathione  (mitochondrion)
   Genes: KLMA_50315

430. S-(hydroxymethyl)glutathione dehydrogenase
   NADH + S-formylglutathione => NAD + S-(hydroxymethyl)glutathione  (mitochondrion)
   Genes: KLMA_50315